Glyoxylate and dicarboxylate metabolism - Halomonas sp. FeN2
KEGG pathway hafn00630
Organism: Halomonas sp. FeN2 (Prokaryotes > Bacteria > other Gammaproteobacteria > Halomonas)
The steps and any description are KEGG's general ones. This genome's genes are matched to them by orthology.
Only part of this genome's gene assignments is listed here.
Class: Metabolism > Carbohydrate metabolism

## Glyoxylate cycle (module M00012, complete in this genome)
1) Acetyl-CoA + Oxaloacetate <=> Citrate. Citrate + CoA <=> Acetyl-CoA + H2O + Oxaloacetate (R00351, EC 2.3.3.1, 2.3.3.5). Catalysed by citrate synthase: gltA (KF947_17985); 2-methylcitrate synthase: prpC (KF947_03270).
2) Citrate <=> cis-Aconitate. Citrate <=> cis-Aconitate + H2O (R01325, EC 4.2.1.3). Catalysed by aconitate hydratase 2 / 2-methylisocitrate dehydratase: acnB (KF947_21895); aconitate hydratase A / 2-methylisocitrate dehydratase: acnA (KF947_07050).
3) cis-Aconitate <=> Isocitrate. Isocitrate <=> cis-Aconitate + H2O (R01900, EC 4.2.1.3). Catalysed by aconitate hydratase 2 / 2-methylisocitrate dehydratase: acnB; aconitate hydratase A / 2-methylisocitrate dehydratase: acnA.
4) Isocitrate => Glyoxylate. Isocitrate <=> Succinate + Glyoxylate (R00479, EC 4.1.3.1). Catalysed by isocitrate/methylisocitrate lyase: KF947_18195.
5) Acetyl-CoA + Glyoxylate <=> (S)-Malate. (S)-Malate + CoA <=> Acetyl-CoA + H2O + Glyoxylate (R00472, EC 2.3.3.9). Catalysed by malate synthase: KF947_10230.
6) (S)-Malate <=> Oxaloacetate. (S)-Malate + NAD+ <=> Oxaloacetate + NADH + H+ (R00342, EC 1.1.1.37). Catalysed by malate dehydrogenase: KF947_19055.

## Further reactions
- Acetyl-CoA => Acetoacetyl-CoA. 2 Acetyl-CoA <=> CoA + Acetoacetyl-CoA (R00238, EC 2.3.1.9). Catalysed by acetyl-CoA C-acetyltransferase: bktB (KF947_02890), KF947_02995, KF947_10730, KF947_13355.
- Acetoacetyl-CoA => (R)-3-Hydroxybutanoyl-CoA. (R)-3-Hydroxybutanoyl-CoA + NADP+ <=> Acetoacetyl-CoA + NADPH + H+ (R01977, EC 1.1.1.36). Catalysed by acetoacetyl-CoA reductase: phbB (KF947_13955).
- 2-Phosphoglycolate => Glycolate. 2-Phosphoglycolate + H2O <=> Glycolate + Orthophosphate (R01334, EC 3.1.3.18). Catalysed by phosphoglycolate phosphatase: KF947_03375, KF947_20230.
- Glycolate + Oxygen <=> Glyoxylate + Hydrogen peroxide (R00475, EC 1.1.3.15). Catalysed by glycolate dehydrogenase FAD-linked subunit: glcD (KF947_06195); glycolate dehydrogenase FAD-binding subunit: glcE (KF947_06200); glycolate dehydrogenase iron-sulfur subunit: glcF (KF947_06205).
- Hydrogen peroxide => Oxygen. 2 Hydrogen peroxide <=> Oxygen + 2 H2O (R00009, EC 1.11.1.6). Catalysed by catalase: KF947_17685.
- Glycine => L-Serine. 5,10-Methylenetetrahydrofolate + Glycine + H2O <=> Tetrahydrofolate + L-Serine (R00945, EC 2.1.2.1). Catalysed by glycine hydroxymethyltransferase: KF947_08940, KF947_18565.
- Hydroxypyruvate => D-Glycerate. D-Glycerate + NAD+ <=> Hydroxypyruvate + NADH + H+ (R01388, EC 1.1.1.29, 1.1.1.81). Catalysed by glycerate dehydrogenase: KF947_00940; glyoxylate/hydroxypyruvate reductase: KF947_05740.
- Hydroxypyruvate => D-Glycerate. D-Glycerate + NADP+ <=> Hydroxypyruvate + NADPH + H+ (R01392, EC 1.1.1.79, 1.1.1.81). Catalysed by glyoxylate/hydroxypyruvate reductase: KF947_05740.
- Glycine => Ammonia. Glycine + Tetrahydrofolate + NAD+ <=> 5,10-Methylenetetrahydrofolate + Ammonia + CO2 + NADH + H+ (R01221, EC 1.4.1.27). Catalysed by glycine cleavage system P protein (glycine dehydrogenase): gcvP (KF947_01135); dihydrolipoyl dehydrogenase: lpdA (KF947_18020); glycine cleavage system T protein (aminomethyltransferase): gcvT (KF947_01120); glycine cleavage system H protein: gcvH (KF947_01130).
- Formate <=> CO2. Formate + NAD+ <=> H+ + CO2 + NADH (R00519, EC 1.17.1.9). Catalysed by formate dehydrogenase major subunit: KF947_07870, fdhF (KF947_08985), fdhF (KF947_09705); formate dehydrogenase iron-sulfur subunit: fdh3B (KF947_07865), KF947_09700; formate dehydrogenase subunit delta: KF947_09715; formate dehydrogenase subunit gamma: KF947_07860, KF947_09695; formate dehydrogenase beta subunit: KF947_08990.
- Glycolaldehyde <=> Glycolate. Glycolaldehyde + NAD+ + H2O <=> Glycolate + NADH + H+ (R01333, EC 1.2.1.21). Catalysed by lactaldehyde dehydrogenase / glycolaldehyde dehydrogenase: aldA (KF947_16770).
- Glycolate <=> Glyoxylate. Glycolate + NADP+ <=> Glyoxylate + NADPH + H+ (R00465, EC 1.1.1.79). Catalysed by glyoxylate/hydroxypyruvate reductase: KF947_05740.
- Glycolate => Glyoxylate. Glycolate + Acceptor <=> Glyoxylate + Reduced acceptor (R00476, EC 1.1.99.14). Catalysed by glycolate dehydrogenase FAD-linked subunit: glcD; glycolate dehydrogenase FAD-binding subunit: glcE; glycolate dehydrogenase iron-sulfur subunit: glcF.
- Glycolate <=> Glyoxylate. Glycolate + NAD+ <=> Glyoxylate + NADH + H+ (R00717, EC 1.1.1.29). Catalysed by glycerate dehydrogenase: KF947_00940.
- L-Glutamate => L-Glutamine. ATP + L-Glutamate + Ammonia <=> ADP + Orthophosphate + L-Glutamine (R00253, EC 6.3.1.2). Catalysed by glutamine synthetase: glnA (KF947_12770).
- Hydroxypyruvate <=> 2-Hydroxy-3-oxopropanoate (R01394, EC 5.3.1.22). Catalysed by hydroxypyruvate isomerase: KF947_06010, KF947_08660.
- D-Glycerate => 2-Phospho-D-glycerate. D-Glycerate + ATP <=> 2-Phospho-D-glycerate + ADP (R08572, EC 2.7.1.165). Catalysed by glycerate 2-kinase: KF947_06765.
- Acetate => Acetyl-CoA. ATP + Acetate + CoA <=> AMP + Diphosphate + Acetyl-CoA (R00235, EC 6.2.1.1). Catalysed by acetyl-CoA synthetase: KF947_02985, acs (KF947_06340).
- 4-Hydroxy-2-oxoglutarate <=> Pyruvate + Glyoxylate (R00470, EC 4.1.3.42). Catalysed by 2-dehydro-3-deoxyphosphogluconate aldolase / (4S)-4-hydroxy-2-oxoglutarate aldolase: KF947_02470.
- N-Formylderivatives => Formate. 10-Formyltetrahydrofolate + H2O <=> Formate + Tetrahydrofolate (R00944, EC 3.5.1.10). Catalysed by formyltetrahydrofolate deformylase: purU (KF947_08915), purU (KF947_21835).
- meso-Tartaric acid <=> 2-Hydroxy-3-oxosuccinate. meso-Tartaric acid + NAD+ <=> 2-Hydroxy-3-oxosuccinate + NADH + H+ (R02545, EC 1.1.1.93). Catalysed by tartrate dehydrogenase/decarboxylase / D-malate dehydrogenase: KF947_03925.
- (R,R)-Tartaric acid <=> 2-Hydroxy-3-oxosuccinate. (R,R)-Tartaric acid + NAD+ <=> 2-Hydroxy-3-oxosuccinate + NADH + H+ (R06180, EC 1.1.1.93). Catalysed by tartrate dehydrogenase/decarboxylase / D-malate dehydrogenase: KF947_03925.

## Modules complete in this genome
- Glyoxylate cycle (M00012)
- Glycine cleavage system (M00621)
